Thiamine metabolism in Blautia nov ERR2221260
Subsystem of AGORA2 Blautia nov ERR2221260, a genome-scale metabolic model of Blautia nov ERR2221260, version 2.01. It holds 9 reactions and 12 genes.

- 5-amino-1-(5-phospho-D-ribosyl)imidazole + H2O → 4-Amino-5-hydroxymethyl-2-methylpyrimidine + glycolaldehyde + 0.5 O2 + phosphate in the cytosol. 4-amino-5-hydroxymethyl-2-methylpyrimidine synthetase, encoded by ERR2221260.contigs.RAST.CDS.2233.
- 4-Amino-5-hydroxymethyl-2-methylpyrimidine + ATP → 4-Amino-2-methyl-5-phosphomethylpyrimidine + ADP + H+ in the cytosol. hydroxymethylpyrimidine kinase (ATP) (EC 2.7.1.49), encoded by ERR2221260.contigs.RAST.CDS.2232.
- 4-Amino-2-methyl-5-phosphomethylpyrimidine + ATP → 2-Methyl-4-amino-5-hydroxymethylpyrimidine diphosphate + ADP in the cytosol. phosphomethylpyrimidine kinase (EC 2.7.4.7), encoded by ERR2221260.contigs.RAST.CDS.2232.
- 2-Methyl-4-amino-5-hydroxymethylpyrimidine diphosphate + 4-Methyl-5-(2-phosphoethyl)-thiazole + H+ → Diphosphate + Thiamin monophosphate in the cytosol. thiamine-phosphate diphosphorylase (EC 2.5.1.3), encoded by ERR2221260.contigs.RAST.CDS.2231.
- ATP + Thiamin monophosphate → ADP + Thiamine diphosphate in the cytosol. thiamine-phosphate kinase (EC 2.7.4.16), encoded by ERR2221260.contigs.RAST.CDS.2742.
- 5-amino-1-(5-phospho-D-ribosyl)imidazole + H2O + NAD+ → 4-Amino-2-methyl-5-phosphomethylpyrimidine + 2 Formate + 3 H+ + NADH in the cytosol. 4-amino-2-methyl-5-phosphomethylpyrimidine synthetase, no gene assigned.
- 4-Methyl-5-(2-hydroxyethyl)-thiazole + ATP → 4-Methyl-5-(2-phosphoethyl)-thiazole + ADP + H+ in the cytosol. hydroxyethylthiazole kinase (EC 2.7.1.50), encoded by ERR2221260.contigs.RAST.CDS.2230.
- ATP + L-cysteine + 1-deoxy-D-xylulose 5-phosphate + L-tyrosine → 4-Hydroxy-benzyl alcohol + 4-Methyl-5-(2-phosphoethyl)-thiazole + L-alanine + AMP + CO2 + H2O + H+ + Diphosphate in the cytosol. thiazole phosphate synthesis, encoded by ERR2221260.contigs.RAST.CDS.2216 and ERR2221260.contigs.RAST.CDS.3075 and unknown gene and ERR2221260.contigs.RAST.CDS.1161 and unknown gene and (ERR2221260.contigs.RAST.CDS.1606 or ERR2221260.contigs.RAST.CDS.254 or ERR2221260.contigs.RAST.CDS.1160).
- ATP + Thiamin → AMP + H+ + Thiamine diphosphate in the cytosol. Thiamin Pyrophosphokinase (Ec 2.7.6.2), encoded by ERR2221260.contigs.RAST.CDS.2217.

Genes: ERR2221260.contigs.RAST.CDS.2233, ERR2221260.contigs.RAST.CDS.2230, ERR2221260.contigs.RAST.CDS.2232, ERR2221260.contigs.RAST.CDS.2216, ERR2221260.contigs.RAST.CDS.3075, ERR2221260.contigs.RAST.CDS.1161, ERR2221260.contigs.RAST.CDS.1606, ERR2221260.contigs.RAST.CDS.254, ERR2221260.contigs.RAST.CDS.1160, ERR2221260.contigs.RAST.CDS.2217, ERR2221260.contigs.RAST.CDS.2742, ERR2221260.contigs.RAST.CDS.2231